One subsystem of Gut microbiome atlas model msp_1257, a genome-scale metabolic model of [Clostridium] sp. CAG:921 (metagenomic species pangenome msp_1257): 36 reactions.
The model file names no subsystems; reactions are grouped by the subsystem or pathway that their identifiers have in BiGG, VMH, KEGG or MetaCyc, so a group may be only a fragment of its pathway.

reaction | equation | compartment | EC | gene rule | PMID
ATP phosphohydrolase (protein-secreting) | H2O + ATP → ADP + Phosphate + H+ | cytosol | 3.6.1.3, 3.6.1.5, 3.6.1.8, 3.6.1.15, 3.6.3.1, 3.6.3.2, 3.6.3.3, 3.6.3.4, 3.6.3.5, 3.6.3.6, 3.6.3.7, 3.6.3.8, 3.6.3.9, 3.6.3.10, 3.6.3.11, 3.6.3.12, 3.6.3.14, 3.6.3.15, 3.6.3.16, 3.6.3.17, 3.6.3.18, 3.6.3.19, 3.6.3.20, 3.6.3.21, 3.6.3.22, 3.6.3.23, 3.6.3.24, 3.6.3.25, 3.6.3.26, 3.6.3.27, 3.6.3.28, 3.6.3.29, 3.6.3.30, 3.6.3.31, 3.6.3.32, 3.6.3.33, 3.6.3.34, 3.6.3.35, 3.6.3.36, 3.6.3.37, 3.6.3.38, 3.6.3.39, 3.6.3.40, 3.6.3.41, 3.6.3.42, 3.6.3.43, 3.6.3.44, 3.6.3.46, 3.6.3.47, 3.6.3.48, 3.6.3.49, 3.6.3.50, 3.6.3.51, 3.6.3.52, 3.6.3.53, 3.6.4.1, 3.6.4.2, 3.6.4.3, 3.6.4.4, 3.6.4.5, 3.6.4.6, 3.6.4.7, 3.6.4.8, 3.6.4.9, 3.6.4.10, 3.6.4.11, 3.6.1.- | - | -
ATP:AMP phosphotransferase | ATP + AMP ⇌ 2 ADP | cytosol | 2.7.4.3 | - | -
Guanosine-3',5'-bis(diphosphate) 3'-pyrophosphohydrolase | H2O + Guanosine 3',5'-bis(diphosphate) → PPi + GDP | cytosol | 3.1.7.2 | - | -
Guanosine 5'-triphosphate pyrophosphohydrolase | H2O + GTP → PPi + GMP | cytosol | 3.6.1.8, 3.6.1.19 | - | -
ATP:(d)GMP phosphotransferase | ATP + GMP ⇌ ADP + GDP | cytosol | 2.7.4.8 | - | -
ATP:GTP 3'-pyrophosphotransferase | ATP + GTP → AMP + Guanosine 5'-triphosphate,3'-diphosphate | cytosol | 2.7.6.5 | - | -
GTP:pyruvate O2-phosphotransferase | GDP + Phosphoenolpyruvate → Pyruvate + GTP | cytosol | 2.7.1.40 | - | -
Inosine 5'-triphosphate pyrophosphohydrolase | H2O + ITP → PPi + IMP | cytosol | 3.6.1.8, 3.6.1.19 | - | -
IMP 1,2-hydrolase (decyclizing) | H2O + IMP ⇌ FAICAR | cytosol | 3.5.4.10 | - | -
5-Phosphoribosylamine:pyrophosphate phosphoribosyltransferase | H2O + L-Glutamine + PRPP → PPi + L-Glutamate + 5-Phosphoribosylamine | cytosol | 2.4.2.14 | - | -
5-Phospho-D-ribosylamine:glycine ligase (ADP-forming) | ATP + Glycine + 5-Phosphoribosylamine → ADP + Phosphate + H+ + GAR | cytosol | 6.3.4.13 | - | -
Adenosine:orthophosphate ribosyltransferase | Phosphate + H+ + Adenosine ⇌ Adenine + Ribose 1-phosphate | cytosol | 2.4.2.1 | - | -
AMP:pyrophosphate phosphoribosyltransferase | PRPP + Adenine → PPi + AMP | cytosol | 2.4.2.7, 2.4.2.8 | - | -
Deoxyadenosine:orthophosphate ribosyltransferase | Phosphate + H+ + Deoxyadenosine ⇌ Adenine + deoxyribose-1-phosphate | cytosol | 2.4.2.1, 2.4.2.4 | - | -
Deoxyguanosine:orthophosphate ribosyltransferase | Phosphate + H+ + Deoxyguanosine ⇌ Guanine + deoxyribose-1-phosphate | cytosol | 2.4.2.1, 2.4.2.4 | - | -
GMP:pyrophosphate phosphoribosyltransferase | PRPP + Guanine → PPi + GMP | cytosol | 2.4.2.7, 2.4.2.8, 2.4.2.22 | - | -
Guanine aminohydrolase | H2O + H+ + Guanine → NH3 + XAN | cytosol | 3.5.4.3 | - | -
Xanthine:NAD+ oxidoreductase | H2O + NAD + HYXN ⇌ NADH + H+ + XAN | cytosol | 1.17.1.4, 1.1.1.204 | - | -
xanthine:NAD+ oxidoreductase | H2O + NAD + XAN → NADH + H+ + Urate | cytosol | 1.17.1.4, 1.1.1.204 | - | -
XMP:pyrophosphate phosphoribosyltransferase | PRPP + XAN → PPi + XMP | cytosol | 2.4.2.22, 2.4.2.8 | - | -
Xanthosine-5'-phosphate:L-glutamine amido-ligase (AMP-forming) | H2O + ATP + L-Glutamine + XMP → PPi + AMP + L-Glutamate + H+ + GMP | cytosol | 6.3.5.2 | - | -
Xanthosine:orthophosphate ribosyltransferase | Phosphate + H+ + Xanthosine ⇌ XAN + Ribose 1-phosphate | cytosol | 2.4.2.1 | - | -
inosine:orthophosphate ribosyltransferase | Phosphate + H+ + Inosine ⇌ HYXN + Ribose 1-phosphate | cytosol | 2.4.2.1, 2.4.2.15 | - | -
IMP:pyrophosphate phosphoribosyltransferase | PRPP + HYXN → PPi + IMP | cytosol | 2.4.2.8 | - | -
Deoxyinosine:orthophosphate ribosyltransferase | Phosphate + H+ + Deoxyinosine ⇌ HYXN + deoxyribose-1-phosphate | cytosol | 2.4.2.1, 2.4.2.4 | - | -
guanosine:orthophosphate ribosyltransferase | Phosphate + H+ + Guanosine ⇌ Guanine + Ribose 1-phosphate | cytosol | 2.4.2.1, 2.4.2.15 | - | -
dGTP triphosphohydrolase | H+ + Deoxyguanosine + Triphosphate → H2O + dGTP | cytosol | 3.1.5.1 | - | -
2'-Deoxyguanosine 5'-triphosphate pyrophosphohydrolase | H2O + dGTP → PPi + dGMP | cytosol | 3.6.1.19 | - | -
dATP:pyruvate O2-phosphotransferase | Phosphoenolpyruvate + dGDP → Pyruvate + dGTP | cytosol | 2.7.1.40 | - | -
XTP pyrophosphohydrolase | H2O + XTP → PPi + XMP | cytosol | 3.6.1.19 | - | -
2'-Deoxyinosine-5'-triphosphate pyrophosphohydrolase | H2O + dITP → PPi + dIMP | cytosol | 3.6.1.19 | - | -
5'-Phosphoribosylformylglycinamide:L-glutamine amido-ligase | H2O + ATP + L-Glutamine + N-Formyl-GAR → ADP + Phosphate + L-Glutamate + H+ + 5'-Phosphoribosylformylglycinamidine | cytosol | 6.3.5.3 | - | -
2-(Formamido)-N1-(5-phosphoribosyl)acetamidine cyclo-ligase | ATP + 5'-Phosphoribosylformylglycinamidine ⇌ ADP + Phosphate + H+ + AIR | cytosol | 6.3.3.1 | - | -
10-Formyltetrahydrofolate:5'-phosphoribosyl-5-amino-4- | 10-Formyltetrahydrofolate + AICAR → Tetrahydrofolate + FAICAR | cytosol | 2.1.2.3 | - | -
5-carboxyamino-1-(5-phospho-D-ribosyl)imidazole carboxymutase | 5'-Phosphoribosyl-4-carboxy-5-aminoimidazole → H+ + 5-phosphoribosyl-5-carboxyaminoimidazole | cytosol | 5.4.99.18 | - | -
Ribonucleotide reductase: GTP | GTP + trdrd → H2O + dGTP + trdox | cytosol | 1.17.4.2 | - | -

Subsystem: Purine metabolism